One subsystem of iAF692_h2_co2 (desmondlun/MOST), a genome-scale metabolic model of an organism or community that the file does not name: 25 reactions.
The model file names no subsystems; reactions are grouped by the subsystem or pathway that their identifiers have in BiGG, VMH, KEGG or MetaCyc, so a group may be only a fragment of its pathway.

reaction | equation | compartment | EC | gene rule | PMID
glycerol transport via channel | Glycerol [cytosol] ⇌ Glycerol [extracellular] | several | - | - | -
Glycoaldehydye reversible transport | Glycolaldehyde [extracellular] ⇌ Glycolaldehyde [cytosol] | several | - | - | -
potassium transport in via proton symport | H+ [extracellular] + potassium [extracellular] → H+ [cytosol] + potassium [cytosol] | several | - | - | -
potassium reversible transport via proton symport | H+ [extracellular] + potassium [extracellular] ⇌ H+ [cytosol] + potassium [cytosol] | several | - | - | -
CO transporter via diffusion | Carbon monoxide [cytosol] ⇌ Carbon monoxide [extracellular] | several | - | - | -
CO2 transporter via diffusion | CO2 [extracellular] ⇌ CO2 [cytosol] | several | - | - | -
Cobalt transport via ABC system | ATP [cytosol] + H2O [cytosol] + Co2+ [extracellular] → ADP [cytosol] + Co2+ [cytosol] + H+ [cytosol] + Phosphate [cytosol] | several | - | - | -
pyruvate transport in via proton symport | H+ [extracellular] + Pyruvate [extracellular] → H+ [cytosol] + Pyruvate [cytosol] | several | - | - | -
Pantothenate reversible transport via proton symport | H+ [extracellular] + R -Pantothenate [extracellular] ⇌ H+ [cytosol] + R -Pantothenate [cytosol] | several | - | - | -
H2O transport via diffusion | H2O [extracellular] ⇌ H2O [cytosol] | several | - | - | -
Methanol diffusion | Methanol [extracellular] ⇌ Methanol [cytosol] | several | - | - | -
acetate reversible transport via proton symport | Acetate [extracellular] + H+ [extracellular] ⇌ Acetate [cytosol] + H+ [cytosol] | several | - | - | -
Alanine-Sodium symporter | L-Alanine [extracellular] + Sodium [extracellular] ⇌ L-Alanine [cytosol] + Sodium [cytosol] | several | - | - | -
h2s transport diffusion | Hydrogen sulfide [extracellular] ⇌ Hydrogen sulfide [cytosol] | several | - | - | -
H+/K+ gastric/non-gastric P-ATPase and ABC ATPase | ATP [cytosol] + H2O [cytosol] + potassium [extracellular] → ADP [cytosol] + potassium [cytosol] + Phosphate [cytosol] + H+ [extracellular] | several | 3.6.3.10, 3.6.3.12 | - | -
Glyceraldehyde facilitated diffusion | D-Glyceraldehyde [extracellular] ⇌ D-Glyceraldehyde [cytosol] | several | - | - | -
Nicotinic acid uptake | Nicotinate [extracellular] → Nicotinate [cytosol] | several | - | - | -
Urea transport via facilitate diffusion | Urea [extracellular] ⇌ Urea [cytosol] | several | - | - | -
L-proline transport in via proton symport | H+ [extracellular] + L-Proline [extracellular] → H+ [cytosol] + L-Proline [cytosol] | several | - | - | -
ammonia reversible transport | Ammonium [extracellular] ⇌ Ammonium [cytosol] | several | - | - | -
Biotin uptake | Biotin [extracellular] + H+ [extracellular] → Biotin [cytosol] + H+ [cytosol] | several | - | - | -
glycine reversible transport via sodium symport | Glycine [extracellular] + Sodium [extracellular] ⇌ Glycine [cytosol] + Sodium [cytosol] | several | - | - | -
L-cysteine reversible transport via proton symport | L-Cysteine [extracellular] + H+ [extracellular] ⇌ L-Cysteine [cytosol] + H+ [cytosol] | several | - | - | -
Cob 1 alamin transport via ABC system | ATP [cytosol] + H2O [cytosol] + Cob I alamin [extracellular] → ADP [cytosol] + Cob I alamin [cytosol] + H+ [cytosol] + Phosphate [cytosol] | several | 3.6.3.33 | - | -
sodium proton antiporter H:NA is 1:1 | Sodium [cytosol] + H+ [extracellular] ⇌ H+ [cytosol] + Sodium [extracellular] | several | - | - | -

Subsystem: Transport, extracellular